One subsystem of Lactobacillus plantarum strain RI-147 (Tjmoutinho/Lactobacillus), a genome-scale metabolic model of Lactiplantibacillus plantarum: 3 reactions and 1 gene.
The model file names no subsystems; reactions are grouped by the subsystem or pathway that their identifiers have in BiGG, VMH, KEGG or MetaCyc, so a group may be only a fragment of its pathway.

1. rxn07312, EC 2.1.1.41
   S-Adenosyl-L-methionine + Cycloartenol ⇌ S-Adenosyl-homocysteine + H+ + 24-Methylenecycloartanol  (cytosol)
   Genes: 1590_._379_._peg_._2901

2. S-Adenosyl-L-methionine:zymosterol C-methyltransferase, EC 2.1.1.41
   S-Adenosyl-L-methionine + Zymosterol ⇌ S-Adenosyl-homocysteine + H+ + Fecosterol  (cytosol)
   Genes: 1590_._379_._peg_._2901

3. (S)-2,3-Epoxysqualene mutase (cyclizing, lanosterol-forming), EC 5.4.99.7
   Lanosterol → Squalene 2,3-oxide  (cytosol)

Subsystem: Steroid biosynthesis